Amino Acid Metabolism in an organism or community that the file does not name
Subsystem of SRR9206496.asm1 (Gibbons-Lab/2021_microbiome_course_data), a genome-scale metabolic model of an organism or community that the file does not name. It holds 31 reactions and 21 genes.
The model file names no subsystems; reactions are grouped by the subsystem or pathway that their identifiers have in BiGG, VMH, KEGG or MetaCyc, so a group may be only a fragment of its pathway.

1. 2-Acetolactate methylmutase
   (S)-2-Acetolactate → 2-Oxo-3-hydroxyisovalerate  (cytosol)
   Genes: k141_159_240

2. (R)-2,3-Dihydroxy-3-methylbutanoate:NADP+ oxidoreductase
   (R)-2,3-Dihydroxy-3-methylbutanoate + Nicotinamide adenine dinucleotide phosphate ⇌ 2-Oxo-3-hydroxyisovalerate + H+ + Nicotinamide adenine dinucleotide phosphate - reduced  (cytosol)
   Genes: k141_159_240

3. 2 methylbutanal dehydrogenase acid forming
   2 methylbutyraldehyde + H2O + Nicotinamide adenine dinucleotide ⇌ 2 methyl butanoic acid + 2 H+ + Nicotinamide adenine dinucleotide - reduced  (cytosol)

4. Acetolactate synthase, EC 2.2.1.6
   (S)-2-Acetolactate + Thiamine diphosphate ⇌ Hydroxy ethyl Thiamin diphosphate + Pyruvate  (cytosol)
   Genes: k141_159_243

5. O3-Acetyl-L-serine acetate-lyase (adding hydrogen sulfide)
   O-Acetyl-L-serine + Reduced thioredoxin + Thiosulfate → Acetate + L-Cysteine + Sulfite + Oxidized thioredoxin + H+  (cytosol)
   Genes: k141_15_7

6. Aspartate transaminase
   2-Oxoglutarate + L-Cysteine → L-Glutamate + Mercaptopyruvate  (cytosol)
   Genes: k141_73_11

7. L-alanine dehydrogenase, EC 1.4.1.1
   L-Alanine + H2O + Nicotinamide adenine dinucleotide → H+ + Nicotinamide adenine dinucleotide - reduced + Ammonium + Pyruvate  (cytosol)
   Genes: k141_1_166
   Rhea 18405, 18406; KEGG R00396; MetaNetX MNXR95687

8. Aspartate-semialdehyde dehydrogenase
   4-Phospho-L-aspartate + Nicotinamide adenine dinucleotide phosphate - reduced + H+ ⇌ L-Aspartate 4-semialdehyde + Nicotinamide adenine dinucleotide phosphate + Phosphate  (cytosol)
   Genes: k141_96_65

9. Carboxyspermidine dehydrogenase, EC 1.5.1.43
   L-Aspartate 4-semialdehyde + H+ + Nicotinamide adenine dinucleotide phosphate - reduced + Putrescine → Carboxyspermidine + H2O + Nicotinamide adenine dinucleotide phosphate  (cytosol)
   Genes: k141_34_59
   Rhea 34111, 34112; KEGG R09079; MetaNetX MNXR96936

10. Carboxynorspermidine decarboxylase, EC 4.1.1.96
   Carboxyspermidine + H+ → CO2 + Spermidine  (cytosol)
   Genes: k141_50_133
   Rhea 34095, 34096; KEGG R09081; MetaNetX MNXR96935

11. Carbamoyl-phosphate synthase (glutamine-hydrolysing)
   2 ATP + L-Glutamine + H2O + Bicarbonate → 2 ADP + Carbamoyl phosphate + L-Glutamate + 2 H+ + Phosphate  (cytosol)
   Genes: k141_32_21 and k141_32_22

12. 3-deoxy-D-arabino-heptulosonate 7-phosphate synthetase
   D-Erythrose 4-phosphate + H2O + Phosphoenolpyruvate → 2-Dehydro-3-deoxy-D-arabino-heptonate 7-phosphate + Phosphate  (cytosol)
   Genes: k141_56_100

13. Homocitrate synthase
   Acetyl-CoA + 2-Oxoglutarate + H2O + 2 H+ → Coenzyme A + 2 Hydroxybutane 1 2 4 tricarboxylate C7H7O7  (cytosol)
   Genes: k141_41_2 or k141_41_5
   MetaNetX MNXR100572

14. 3-isopropylmalate dehydrogenase
   3-Carboxy-2-hydroxy-4-methylpentanoate + Nicotinamide adenine dinucleotide → (2S)-2-isopropyl-3-oxosuccinate + H+ + Nicotinamide adenine dinucleotide - reduced  (cytosol)
   Genes: k141_41_6

15. (2S)-2-isopropyl-3-oxosuccinate decarboxylation (spontaneous)
   (2S)-2-isopropyl-3-oxosuccinate + H+ → 4-Methyl-2-oxopentanoate + CO2  (cytosol)

16. L-Aspartate 2-oxoglutarate aminotransferase
   L-Arogenate + Oxaloacetate ⇌ L-Aspartate + Prephenate + H+  (cytosol)
   Genes: k141_32_11

17. Argininosuccinate synthase, reversible
   L-Aspartate + ATP + L-Citrulline → AMP + N(omega)-(L-Arginino)succinate + Diphosphate + H+  (cytosol)
   Genes: k141_128_206

18. LL-diaminopimelate aminotransferase, EC 2.6.1.83
   LL-2,6-Diaminoheptanedioate + 2-Oxoglutarate → L-Glutamate + H2O + H+ + 2,3,4,5-Tetrahydrodipicolinate  (cytosol)
   Genes: k141_32_11
   Rhea 23988, 23989; KEGG R07613; MetaNetX MNXR97144

19. L-Histidinol NAD oxidoreductase
   L-Histidinol + Nicotinamide adenine dinucleotide → H+ + L-Histidinal + Nicotinamide adenine dinucleotide - reduced  (cytosol)
   Genes: k141_126_63

20. L-Histidinal NAD oxidoreductase
   H2O + L-Histidinal + Nicotinamide adenine dinucleotide → 2 H+ + L-Histidine + Nicotinamide adenine dinucleotide - reduced  (cytosol)
   Genes: k141_126_63

21. Phosphoribosyl-ATP pyrophosphatase
   H2O + 1-(5-Phosphoribosyl)-ATP → Diphosphate + 1-(5-Phosphoribosyl)-AMP + H+  (cytosol)
   Genes: k141_27_134

22. 2 oxobutanoyl coa phosphotransacetylation
   2-Methylbutanoyl-CoA + Phosphate → 2 methylbutanoyl p + Coenzyme A  (cytosol)
   Genes: k141_96_11

23. 2 methylbutanoyl p acyl kinase
   2 methylbutanoyl p + ADP → 2 methyl butanoic acid + ATP  (cytosol)
   Genes: k141_96_10

24. Isovaleryl coa phosphotransacetylation
   Isovaleryl-CoA + Phosphate → Coenzyme A + Isovaleryl phosphate  (cytosol)
   Genes: k141_96_11

25. Isovaleryl p acyl kinase
   ADP + Isovaleryl phosphate → 3 methylbutanoic acid + ATP  (cytosol)
   Genes: k141_96_10

26. Isobutyryl phosphotransacetylase
   Isobutyryl-CoA + Phosphate → Coenzyme A + Isobutyryl phosphate  (cytosol)
   Genes: k141_96_11

27. Isobutyryl p acyl kinase
   ADP + Isobutyryl phosphate → 2 methylpropanoic acid + ATP  (cytosol)
   Genes: k141_96_10

28. 2 methylpropanoic acid transport H symport
   2 methylpropanoic acid [cytosol] + H+ [cytosol] ⇌ 2 methylpropanoic acid [extracellular space] + H+ [extracellular space]

29. Phospho-threonine phosphatase
   H2O + L-Threonine O-3-phosphate ⇌ Phosphate + L-Threonine  (cytosol)

30. Shikimate kinase
   ATP + Shikimate → ADP + Shikimate 5-phosphate + H+  (cytosol)
   Genes: k141_144_21

31. Phosphoserine:homoserine phosphotransferase
   L-Homoserine + O-Phospho-L-serine → O-Phospho-L-homoserine + L-Serine  (cytosol)
   MetaNetX MNXR104599

Genes: k141_159_240, k141_96_10, k141_159_243, k141_15_7, k141_1_166, k141_128_206, k141_96_65, k141_73_11, k141_32_21, k141_32_22, k141_50_133, k141_34_59, k141_56_100, k141_41_2, k141_41_5, k141_41_6, k141_32_11, k141_126_63, k141_27_134, k141_96_11, k141_144_21